AGORA2 Bifidobacterium longum E18: Bile acid metabolism
Organism: Bifidobacterium longum E18
8 reactions and 1 gene.

reaction | equation | compartment | EC | gene rule | PMID
GCDCHOLBHSe: Glycochenodeoxycholate hydrolysis by bile salt hydrolase (EC 3.5.1.24) | glycochenodeoxycholate + H2O => chenodeoxycholate + Glycine + H+ | extracellular space | - | 565040.3.peg.964 | -
GCHOLBHSe: Glycocholate hydrolysis by bile salt hydrolase (EC 3.5.1.24) | glycocholate + H2O => Cholate + Glycine + H+ | extracellular space | - | 565040.3.peg.964 | -
GDCABSHe: Glycodeoxycholate hydrolysis by bile salt hydrolase (EC 3.5.1.24) | Glycodeoxycholic Acid + H2O => deoxycholic acid + Glycine + H+ | extracellular space | - | - | -
GLCABSHe: Glycolithocholate hydrolysis by bile salt hydrolase (EC 3.5.1.24) | glycolithocholate + H2O => lithocholate + Glycine | extracellular space | - | - | -
TCDCHOLBHSe: Taurochenodeoxycholate hydrolysis by bile salt hydrolase (EC 3.5.1.24, EC 3.5.1.74) | H2O + taurochenodeoxycholate => chenodeoxycholate + H+ + Taurine | extracellular space | - | 565040.3.peg.964 | -
TCHOLBHSe: Taurocholate hydrolysis by bile salt hydrolase (EC 3.5.1.24) | H2O + taurocholate => Cholate + H+ + Taurine | extracellular space | - | 565040.3.peg.964 | -
TDCABSHe: Taurodeoxycholate hydrolysis by bile salt hydrolase (EC 3.5.1.24) | H2O + Taurodeoxycholic acid => deoxycholic acid + Taurine | extracellular space | - | - | -
TLCABSHe: Taurolithocholate hydrolysis by bile salt hydrolase (EC 3.5.1.24) | taurolithocholate + H2O => lithocholate + Taurine | extracellular space | - | - | -